Membrane Lipid Metabolism in Escherichia coli (genome 562.29027)
Subsystem of BiGGr 562_29027, a genome-scale metabolic model of Escherichia coli (genome 562.29027). It holds 29 reactions and 10 genes.
The model file names no subsystems; reactions are grouped by the subsystem or pathway that their identifiers have in BiGG, VMH, KEGG or MetaCyc, so a group may be only a fragment of its pathway.

1. 3-cis-2-trans-enoyl-CoA isomerase, EC 5.3.3.8
   oleoyl-CoA(4-) ⇌ trans-2-octadecenoyl-CoA(4-)  (cytosol)
   Genes: FMPEIKGO_00117

2. 3-hydroxyacyl-CoA dehydratase (3-hydroxyoctadecanoyl-CoA), EC 4.2.1.134, 4.2.1.17
   (3S)-3-hydroxyoctadecanoyl-CoA(4-) ⇌ H2O + trans-2-octadecenoyl-CoA(4-)  (cytosol)
   Genes: FMPEIKGO_03414 or FMPEIKGO_00117
   Rhea 78603

3. 3-cis-2-trans-enoyl-CoA isomerase, EC 5.3.3.8
   (9Z)-myristoleoyl-CoA(4-) ⇌ trans-tetradec-2-enoyl-CoA(4-)  (cytosol)
   Genes: FMPEIKGO_00117

4. 3-hydroxyacyl-CoA dehydratase (3-hydroxytetradecanoyl-CoA), EC 4.2.1.17, 4.2.1.74
   (S)-3-hydroxytetradecanoyl-CoA(4-) ⇌ H2O + trans-tetradec-2-enoyl-CoA(4-)  (cytosol)
   Genes: FMPEIKGO_03414 or FMPEIKGO_00117
   Rhea 31171

5. 3-cis-2-trans-enoyl-CoA isomerase, EC 5.3.3.8
   palmitoleoyl-CoA(4-) ⇌ (E)-hexadec-2-enoyl-CoA(4-)  (cytosol)
   Genes: FMPEIKGO_00117
   Rhea 28771

6. 3-hydroxyacyl-CoA dehydratase (3-hydroxyhexadecanoyl-CoA), EC 4.2.1.17, 4.2.1.74
   (S)-3-hydroxypalmitoyl-CoA(4-) ⇌ H2O + (E)-hexadec-2-enoyl-CoA(4-)  (cytosol)
   Genes: FMPEIKGO_03414 or FMPEIKGO_00117
   Rhea 31163

7. 3-hydroxyacyl-CoA dehydratase (3-hydroxydecanoyl-CoA), EC 4.2.1.17, 4.2.1.74
   (S)-3-hydroxydecanoyl-CoA(4-) ⇌ trans-dec-2-enoyl-CoA(4-) + H2O  (cytosol)
   Genes: FMPEIKGO_03414 or FMPEIKGO_00117
   Rhea 31191

8. acetyl-CoA carboxylase, EC 6.4.1.2
   acetyl-CoA(4-) + ATP(4-) + hydrogencarbonate → ADP(3-) + hydron + malonyl-CoA(5-) + phosphate  (cytosol)
   Genes: FMPEIKGO_03390 and FMPEIKGO_04313 and FMPEIKGO_04314 and FMPEIKGO_00928
   Rhea 11308

9. 3-hydroxyacyl-CoA dehydrogenase (3-oxotetradecanoyl-CoA), EC 1.1.1.211, 1.1.1.35
   3-oxotetradecanoyl-CoA(4-) + hydron + NADH(2-) ⇌ (S)-3-hydroxytetradecanoyl-CoA(4-) + NAD(1-)  (cytosol)
   Genes: FMPEIKGO_00117 or FMPEIKGO_03414
   Rhea 31167

10. 3-hydroxyacyl-CoA dehydrogenase (3-oxodecanoyl-CoA), EC 1.1.1.211, 1.1.1.35
   3-oxodecanoyl-CoA(4-) + hydron + NADH(2-) ⇌ (S)-3-hydroxydecanoyl-CoA(4-) + NAD(1-)  (cytosol)
   Genes: FMPEIKGO_00117 or FMPEIKGO_03414
   Rhea 31187

11. 3-hydroxyacyl-CoA dehydrogenase (3-oxododecanoyl-CoA), EC 1.1.1.211, 1.1.1.35
   3-oxolauroyl-CoA(4-) + hydron + NADH(2-) ⇌ (S)-3-hydroxylauroyl-CoA(4-) + NAD(1-)  (cytosol)
   Genes: FMPEIKGO_00117 or FMPEIKGO_03414
   Rhea 31179

12. 3-hydroxyacyl-CoA dehydratase (3-hydroxydodecanoyl-CoA), EC 4.2.1.17, 4.2.1.74
   (S)-3-hydroxylauroyl-CoA(4-) ⇌ trans-dodec-2-enoyl-CoA(4-) + H2O  (cytosol)
   Genes: FMPEIKGO_03414 or FMPEIKGO_00117
   Rhea 31075

13. 3-hydroxyacyl-CoA dehydrogenase (3-oxohexadecanoyl-CoA), EC 1.1.1.211, 1.1.1.35
   3-oxopalmitoyl-CoA(4-) + hydron + NADH(2-) ⇌ (S)-3-hydroxypalmitoyl-CoA(4-) + NAD(1-)  (cytosol)
   Genes: FMPEIKGO_03414 or FMPEIKGO_00117
   Rhea 31159

14. 3-hydroxyacyl-CoA dehydrogenase (acetoacetyl-CoA), EC 1.1.1.35
   acetoacetyl-CoA(4-) + hydron + NADH(2-) ⇌ (S)-3-hydroxybutanoyl-CoA(4-) + NAD(1-)  (cytosol)
   Genes: FMPEIKGO_00117 or FMPEIKGO_03414
   Rhea 30799

15. 3-hydroxyacyl-CoA dehydratase (3-hydroxybutanoyl-CoA), EC 4.2.1.150, 4.2.1.17, 4.2.1.55
   (S)-3-hydroxybutanoyl-CoA(4-) ⇌ crotonoyl-CoA(4-) + H2O  (cytosol)
   Genes: FMPEIKGO_03414 or FMPEIKGO_00117
   Rhea 26558

16. 3-hydroxyacyl-CoA dehydrogenase (3-oxohexanoyl-CoA), EC 1.1.1.211, 1.1.1.35
   3-oxohexanoyl-CoA(4-) + hydron + NADH(2-) ⇌ (S)-3-hydroxyhexanoyl-CoA(4-) + NAD(1-)  (cytosol)
   Genes: FMPEIKGO_00117 or FMPEIKGO_03414
   Rhea 31143

17. 3-hydroxyacyl-CoA dehydratase (3-hydroxyhexanoyl-CoA), EC 4.2.1.17, 4.2.1.74
   (S)-3-hydroxyhexanoyl-CoA(4-) ⇌ H2O + trans-hex-2-enoyl-CoA(4-)  (cytosol)
   Genes: FMPEIKGO_03414 or FMPEIKGO_00117
   Rhea 30547

18. 3-hydroxyacyl-CoA dehydrogenase (3-oxooctanoyl-CoA), EC 1.1.1.211, 1.1.1.35
   3-oxooctanoyl-CoA(4-) + hydron + NADH(2-) ⇌ (S)-3-hydroxyoctanoyl-CoA(4-) + NAD(1-)  (cytosol)
   Genes: FMPEIKGO_00117 or FMPEIKGO_03414
   Rhea 31195

19. 3-hydroxyacyl-CoA dehydratase (3-hydroxyoctanoyl-CoA), EC 4.2.1.17, 4.2.1.74
   (S)-3-hydroxyoctanoyl-CoA(4-) ⇌ H2O + trans-oct-2-enoyl-CoA(4-)  (cytosol)
   Genes: FMPEIKGO_03414 or FMPEIKGO_00117
   Rhea 31199

20. 3-hydroxyacyl-CoA dehydrogenase (3-oxooctadecanoyl-CoA), peroxisomal, EC 1.1.1.35
   3-oxooctadecanoyl-CoA(4-) + hydron + NADH(2-) ⇌ (3S)-3-hydroxyoctadecanoyl-CoA(4-) + NAD(1-)  (cytosol)
   Genes: FMPEIKGO_00117 or FMPEIKGO_03414
   Rhea 78739

21. acetyl-CoA C-acyltransferase (tetradecanoyl-CoA) (r)
   acetyl-CoA(4-) + myristoyl-CoA(4-) ⇌ 3-oxopalmitoyl-CoA(4-) + coenzyme A(4-)  (cytosol)
   Genes: FMPEIKGO_03416 or FMPEIKGO_00116
   Rhea 18161

22. acetyl-CoA C-acyltransferase (butanoyl-CoA) (r), EC 2.3.1.16, 2.3.1.9
   acetyl-CoA(4-) + butyryl-CoA(4-) ⇌ 3-oxohexanoyl-CoA(4-) + coenzyme A(4-)  (cytosol)
   Genes: FMPEIKGO_03416 or FMPEIKGO_00116
   Rhea 31111

23. acetyl-CoA C-acyltransferase (hexanoyl-CoA) (r), EC 2.3.1.9
   acetyl-CoA(4-) + hexanoyl-CoA(4-) ⇌ 3-oxooctanoyl-CoA(4-) + coenzyme A(4-)  (cytosol)
   Genes: FMPEIKGO_03416 or FMPEIKGO_00116
   Rhea 31203

24. acetyl-CoA C-acyltransferase (octanoyl-CoA) (r), EC 2.3.1.16, 2.3.1.9
   acetyl-CoA(4-) + octanoyl-CoA(4-) ⇌ 3-oxodecanoyl-CoA(4-) + coenzyme A(4-)  (cytosol)
   Genes: FMPEIKGO_03416 or FMPEIKGO_00116
   Rhea 31087

25. acetyl-CoA C-acyltransferase (decanoyl-CoA) (r), EC 2.3.1.9
   acetyl-CoA(4-) + decanoyl-CoA(4-) ⇌ 3-oxolauroyl-CoA(4-) + coenzyme A(4-)  (cytosol)
   Genes: FMPEIKGO_00116 or FMPEIKGO_03416
   Rhea 31183

26. acetyl-CoA C-acyltransferase (dodecanoyl-CoA) (r)
   acetyl-CoA(4-) + lauroyl-CoA(4-) ⇌ 3-oxotetradecanoyl-CoA(4-) + coenzyme A(4-)  (cytosol)
   Genes: FMPEIKGO_03416 or FMPEIKGO_00116
   Rhea 31091

27. acetyl-CoA C-acetyltransferase, EC 2.3.1.9
   2 acetyl-CoA(4-) ⇌ acetoacetyl-CoA(4-) + coenzyme A(4-)  (cytosol)
   Genes: FMPEIKGO_03299 or FMPEIKGO_03416 or FMPEIKGO_00116
   Rhea 21036

28. acetyl-CoA acyltransferase (hexadecanoyl-CoA), (r)
   3-oxooctadecanoyl-CoA(4-) + coenzyme A(4-) ⇌ acetyl-CoA(4-) + palmitoyl-CoA(4-)  (cytosol)
   Genes: FMPEIKGO_03416 or FMPEIKGO_00116
   Rhea 35279

29. acetyl-CoA:oxalate CoA-transferase
   acetyl-CoA(4-) + oxalate(2-) ⇌ acetate + oxalyl-CoA(5-)  (cytosol)
   Genes: FMPEIKGO_03430
   Rhea 37883

Genes: FMPEIKGO_03414, FMPEIKGO_00117, FMPEIKGO_03390, FMPEIKGO_04313, FMPEIKGO_04314, FMPEIKGO_00928, FMPEIKGO_03416, FMPEIKGO_00116, FMPEIKGO_03299, FMPEIKGO_03430